A KEGG organism pathway
Organism: Mycoplasma crocodyli (Prokaryotes > Bacteria > Mycoplasmatota > Mycoplasma) (part 1 of 2)
Derived from the reference map by orthology, which does not show that the pathway is active here.

[Reaction sequence 1]
1. Acetyl-CoA <=> Acetyl phosphate. Acetyl-CoA + Orthophosphate <=> CoA + Acetyl phosphate (R00230, EC 2.3.1.8). Catalysed by phosphate acetyltransferase: pta (MCRO_0529).
2. Acetyl phosphate <=> Acetate. ATP + Acetate <=> ADP + Acetyl phosphate (R00315, EC 2.7.2.1). Catalysed by acetate kinase: ackA (MCRO_0528).

[Reaction sequence 2]
1. UDP-glucose <=> UDP-alpha-D-galactose (R00291, EC 5.1.3.2). Catalysed by UDP-glucose 4-epimerase: galE (MCRO_0261).
2. UDP-alpha-D-galactose <=> UDP-alpha-D-galactofuranose (R00505, EC 5.4.99.9). Catalysed by UDP-galactopyranose mutase: glf (MCRO_0569).

[Reaction sequence 3 (genes listed for only part of it)]
1. alpha-D-Glucose <=> alpha-D-Glucose 6-phosphate. ATP + alpha-D-Glucose <=> ADP + alpha-D-Glucose 6-phosphate (R01786, EC 2.7.1.2). Catalysed by glucokinase: MCRO_0184.
2. alpha-D-Glucose 6-phosphate <=> D-Fructose 6-phosphate (R13199, EC 5.3.1.9). Catalysed by glucose-6-phosphate isomerase: pgi (MCRO_0270).
3. D-Fructose 6-phosphate <=> D-Fructose 1,6-bisphosphate. ATP + D-Fructose 6-phosphate <=> ADP + D-Fructose 1,6-bisphosphate (R00756, EC 2.7.1.11). Catalysed by 6-phosphofructokinase 1: pfkA (MCRO_0483).
4. D-Fructose 1,6-bisphosphate <=> Glycerone phosphate + D-Glyceraldehyde 3-phosphate (R01068, EC 4.1.2.13). Catalysed by fructose-bisphosphate aldolase, class II: fba (MCRO_0603).
5. Glycerone phosphate <=> D-Glyceraldehyde 3-phosphate. Reaction R01015. No gene is listed for this step.
6. D-Glyceraldehyde 3-phosphate <=> 3-Phospho-D-glyceroyl phosphate. D-Glyceraldehyde 3-phosphate + Orthophosphate + NAD+ <=> 3-Phospho-D-glyceroyl phosphate + NADH + H+ (R01061, EC 1.2.1.12). Catalysed by glyceraldehyde 3-phosphate dehydrogenase (phosphorylating): gapDH (MCRO_0560).
7. 3-Phospho-D-glyceroyl phosphate <=> 3-Phospho-D-glycerate. ATP + 3-Phospho-D-glycerate <=> ADP + 3-Phospho-D-glyceroyl phosphate (R01512, EC 2.7.2.3). Catalysed by phosphoglycerate kinase: pgk (MCRO_0456).
8. 3-Phospho-D-glycerate <=> 2-Phospho-D-glycerate. 2-Phospho-D-glycerate <=> 3-Phospho-D-glycerate (R01518, EC 5.4.2.12). Catalysed by 2,3-bisphosphoglycerate-independent phosphoglycerate mutase: gpmI (MCRO_0032).
9. 2-Phospho-D-glycerate <=> Phosphoenolpyruvate. 2-Phospho-D-glycerate <=> Phosphoenolpyruvate + H2O (R00658, EC 4.2.1.11). Catalysed by enolase 1/2/3: eno (MCRO_0018).
10. Phosphoenolpyruvate <=> Pyruvate. ATP + Pyruvate <=> ADP + Phosphoenolpyruvate (R00200, EC 2.7.1.40). Catalysed by pyruvate kinase: pyk (MCRO_0524).

[Reaction sequence 4 (genes listed for only part of it)]
1. CO2 + D-Ribulose 1,5-bisphosphate <=> 3-Phospho-D-glycerate. Reaction R00024. No gene is listed for this step.
2. 3-Phospho-D-glycerate <=> 3-Phospho-D-glyceroyl phosphate. Reaction R01512 (pgk), as in step 7 of reaction sequence 3.
3. 3-Phospho-D-glyceroyl phosphate <=> D-Glyceraldehyde 3-phosphate. Reaction R01061 (gapDH), as in step 6 of reaction sequence 3.
4. D-Glyceraldehyde 3-phosphate <=> Glycerone phosphate. Reaction R01015. No gene is listed for this step.
5. D-Glyceraldehyde 3-phosphate + Glycerone phosphate <=> D-Fructose 1,6-bisphosphate. Reaction R01068 (fba), as in step 4 of reaction sequence 3.
6. D-Fructose 1,6-bisphosphate <=> D-Fructose 6-phosphate. Reaction R00762. No gene is listed for this step.
7. D-Fructose 6-phosphate + D-Glyceraldehyde 3-phosphate <=> D-Erythrose 4-phosphate + D-Xylulose 5-phosphate (R01067, EC 2.2.1.1). Catalysed by transketolase: tktA (MCRO_0582).
8. D-Erythrose 4-phosphate + Glycerone phosphate <=> Sedoheptulose 1,7-bisphosphate. Sedoheptulose 1,7-bisphosphate <=> Glycerone phosphate + D-Erythrose 4-phosphate (R01829, EC 4.1.2.13). Catalysed by fructose-bisphosphate aldolase, class II: fba.
9. From the product of step 7: D-Erythrose 4-phosphate + D-Fructose 6-phosphate <=> Sedoheptulose 7-phosphate + D-Glyceraldehyde 3-phosphate. Reaction R08575. No gene is listed for this step.
10. From the product of step 8: Sedoheptulose 1,7-bisphosphate <=> Sedoheptulose 7-phosphate. Reaction R01845. No gene is listed for this step.
11. Sedoheptulose 7-phosphate + D-Glyceraldehyde 3-phosphate <=> D-Ribose 5-phosphate + D-Xylulose 5-phosphate (R01641, EC 2.2.1.1). Catalysed by transketolase: tktA.
12. D-Ribose 5-phosphate <=> D-Ribulose 5-phosphate (R01056, EC 5.3.1.6). Catalysed by ribose 5-phosphate isomerase B: rpiB (MCRO_0117).
13. From the product of step 11: D-Xylulose 5-phosphate <=> D-Ribulose 5-phosphate. D-Ribulose 5-phosphate <=> D-Xylulose 5-phosphate (R01529, EC 5.1.3.1). Catalysed by ribulose-phosphate 3-epimerase: rpe (MCRO_0307).
14. D-Ribulose 5-phosphate <=> D-Ribulose 1,5-bisphosphate. Reaction R01523. No gene is listed for this step.

[Reaction sequence 5 (genes listed for only part of it)]
1. GTP <=> Formamidopyrimidine nucleoside triphosphate. GTP + H2O <=> Formamidopyrimidine nucleoside triphosphate (R00428, EC 3.5.4.16). Catalysed by GTP cyclohydrolase I: MCRO_0277.
2. Formamidopyrimidine nucleoside triphosphate <=> 2,5-Diaminopyrimidine nucleoside triphosphate. Formamidopyrimidine nucleoside triphosphate + H2O <=> 2,5-Diaminopyrimidine nucleoside triphosphate + Formate (R05046, EC 3.5.4.16). Catalysed by GTP cyclohydrolase I: MCRO_0277.
3. 2,5-Diaminopyrimidine nucleoside triphosphate <=> 2,5-Diamino-6-(5'-triphosphoryl-3',4'-trihydroxy-2'-oxopentyl)-amino-4-oxopyrimidine (R05048, EC 3.5.4.16). Catalysed by GTP cyclohydrolase I: MCRO_0277.
4. 2,5-Diamino-6-(5'-triphosphoryl-3',4'-trihydroxy-2'-oxopentyl)-amino-4-oxopyrimidine <=> 7,8-Dihydroneopterin 3'-triphosphate. 7,8-Dihydroneopterin 3'-triphosphate + H2O <=> 2,5-Diamino-6-(5'-triphosphoryl-3',4'-trihydroxy-2'-oxopentyl)-amino-4-oxopyrimidine (R04639, EC 3.5.4.16). Catalysed by GTP cyclohydrolase I: MCRO_0277.
5. 7,8-Dihydroneopterin 3'-triphosphate <=> Dihydroneopterin phosphate. 7,8-Dihydroneopterin 3'-triphosphate + H2O <=> Dihydroneopterin phosphate + Diphosphate (R04638, EC 3.6.1.67). Catalysed by dihydroneopterin triphosphate diphosphatase: MCRO_0092.
6. Dihydroneopterin phosphate <=> 7,8-Dihydroneopterin. Reaction R04621. No gene is listed for this step.
7. 7,8-Dihydroneopterin <=> 6-(Hydroxymethyl)-7,8-dihydropterin. Reaction R03504. No gene is listed for this step.
8. 6-(Hydroxymethyl)-7,8-dihydropterin <=> 6-Hydroxymethyl-7,8-dihydropterin diphosphate. Reaction R03503. No gene is listed for this step.
9. From the product of step 7: 6-(Hydroxymethyl)-7,8-dihydropterin <=> Dihydropteroate. Reaction R03066. No gene is listed for this step.
10. From the product of step 8: 6-Hydroxymethyl-7,8-dihydropterin diphosphate <=> Dihydropteroate. Reaction R03067. No gene is listed for this step.
11. Dihydropteroate <=> Dihydrofolate. Reaction R02237. No gene is listed for this step.
12. Dihydrofolate <=> Tetrahydrofolate. Tetrahydrofolate + NAD+ <=> Dihydrofolate + NADH + H+ (R00936, EC 1.5.1.3). Catalysed by dihydrofolate reductase: folA (MCRO_0750). Alternatively: Tetrahydrofolate + NADP+ <=> Dihydrofolate + NADPH + H+ (R00939, EC 1.5.1.3). Catalysed by dihydrofolate reductase: folA.

[Reaction sequence 6 (genes listed for only part of it)]
1. ADP <=> dADP. dADP + Thioredoxin disulfide + H2O <=> Thioredoxin + ADP (R02017, EC 1.17.4.1). Catalysed by ribonucleoside-diphosphate reductase alpha chain: nrdA (MCRO_0749); ribonucleoside-diphosphate reductase beta chain: nrdF (MCRO_0747).
2. dADP <=> dATP. Reaction R01137. No gene is listed for this step.
3. New starting compound: GDP <=> dGDP. dGDP + Thioredoxin disulfide + H2O <=> GDP + Thioredoxin (R02019, EC 1.17.4.1). Catalysed by ribonucleoside-diphosphate reductase alpha chain: nrdA; ribonucleoside-diphosphate reductase beta chain: nrdF.
4. dGDP <=> dGTP. Reaction R01857. No gene is listed for this step.
5. New starting compound: CDP <=> dCDP. dCDP + Thioredoxin disulfide + H2O <=> Thioredoxin + CDP (R02024, EC 1.17.4.1). Catalysed by ribonucleoside-diphosphate reductase alpha chain: nrdA; ribonucleoside-diphosphate reductase beta chain: nrdF.
6. dCDP <=> dCTP. Reaction R02326. No gene is listed for this step.
7. New starting compound: UDP <=> dUDP. dUDP + Thioredoxin disulfide + H2O <=> Thioredoxin + UDP (R02018, EC 1.17.4.1). Catalysed by ribonucleoside-diphosphate reductase alpha chain: nrdA; ribonucleoside-diphosphate reductase beta chain: nrdF.
8. dUDP <=> dUTP. Reaction R02331. No gene is listed for this step.

[Reaction sequence 7 (genes listed for only part of it)]
1. D-Gluconic acid <=> 2-Dehydro-3-deoxy-D-gluconate. Reaction R01538. No gene is listed for this step.
2. 2-Dehydro-3-deoxy-D-gluconate <=> 2-Dehydro-3-deoxy-6-phospho-D-gluconate. ATP + 2-Dehydro-3-deoxy-D-gluconate <=> ADP + 2-Dehydro-3-deoxy-6-phospho-D-gluconate (R01541, EC 2.7.1.45). Catalysed by 2-dehydro-3-deoxygluconokinase: kdgK (MCRO_0338), MCRO_0393.
3. 2-Dehydro-3-deoxy-6-phospho-D-gluconate <=> D-Glyceraldehyde 3-phosphate + Pyruvate (R05605, EC 4.1.2.14). Catalysed by 2-dehydro-3-deoxyphosphogluconate aldolase / (4S)-4-hydroxy-2-oxoglutarate aldolase: kdgA (MCRO_0394).
4. D-Glyceraldehyde 3-phosphate <=> 3-Phospho-D-glyceroyl phosphate. Reaction R01061 (gapDH), as in step 6 of reaction sequence 3.
5. 3-Phospho-D-glyceroyl phosphate <=> 3-Phospho-D-glycerate. Reaction R01512 (pgk), as in step 7 of reaction sequence 3.

[Reaction sequence 8 (genes listed for only part of it)]
1. UMP <=> UDP. ATP + UMP <=> ADP + UDP (R00158, EC 2.7.4.22). Catalysed by uridylate kinase: pyrH (MCRO_0671).
2. UDP <=> UTP. Reaction R00156. No gene is listed for this step.
3. UTP <=> CTP. ATP + UTP + Ammonia <=> ADP + Orthophosphate + CTP (R00571, EC 6.3.4.2). Catalysed by CTP synthase: pyrG (MCRO_0042). Alternatively: ATP + UTP + L-Glutamine + H2O <=> ADP + Orthophosphate + CTP + L-Glutamate (R00573, EC 6.3.4.2). Catalysed by CTP synthase: pyrG.
4. CTP <=> CDP. Reaction R00570. No gene is listed for this step.

[Reaction sequence 9 (genes listed for only part of it)]
1. Tetrahydrofolate <=> 5,10-Methylenetetrahydrofolate. 5,10-Methylenetetrahydrofolate + Glycine + H2O <=> Tetrahydrofolate + L-Serine (R00945, EC 2.1.2.1). Catalysed by glycine hydroxymethyltransferase: glyA (MCRO_0311).
2. 5,10-Methylenetetrahydrofolate <=> 5,10-Methenyltetrahydrofolate. 5,10-Methylenetetrahydrofolate + NADP+ <=> 5,10-Methenyltetrahydrofolate + NADPH (R01220, EC 1.5.1.5). Catalysed by methylenetetrahydrofolate dehydrogenase (NADP+) / methenyltetrahydrofolate cyclohydrolase: folD (MCRO_0544).
3. 5,10-Methenyltetrahydrofolate <=> 10-Formyltetrahydrofolate. 5,10-Methenyltetrahydrofolate + H2O <=> 10-Formyltetrahydrofolate + H+ (R01655, EC 3.5.4.9). Catalysed by methylenetetrahydrofolate dehydrogenase (NADP+) / methenyltetrahydrofolate cyclohydrolase: folD.
4. 10-Formyltetrahydrofolate <=> Tetrahydrofolate. Reaction R00943. No gene is listed for this step.

[Reaction sequence 10 (genes listed for only part of it)]
1. Pantothenate <=> D-4'-Phosphopantothenate. ATP + Pantothenate <=> ADP + D-4'-Phosphopantothenate (R03018, EC 2.7.1.33). Catalysed by type III pantothenate kinase: panK (MCRO_0026).
2. D-4'-Phosphopantothenate <=> (R)-4'-Phosphopantothenoyl-L-cysteine. Reaction R04230 or R04231. No gene is listed for this step.
3. (R)-4'-Phosphopantothenoyl-L-cysteine <=> Pantetheine 4'-phosphate. Reaction R03269. No gene is listed for this step.
4. Pantetheine 4'-phosphate <=> Dephospho-CoA. ATP + Pantetheine 4'-phosphate <=> Diphosphate + Dephospho-CoA (R03035, EC 2.7.7.3). Catalysed by pantetheine-phosphate adenylyltransferase: coaD (MCRO_0527).
5. Dephospho-CoA <=> CoA. ATP + Dephospho-CoA <=> ADP + CoA (R00130, EC 2.7.1.24). Catalysed by dephospho-CoA kinase: coaE (MCRO_0556).

[Reaction sequence 11 (genes listed for only part of it)]
1. UDP <=> dUDP. Reaction R02018 (nrdA, nrdF), as in step 7 of reaction sequence 6.
2. dUDP <=> dUTP. Reaction R02331. No gene is listed for this step.
3. dUTP <=> dUMP. Reaction R02100. No gene is listed for this step.
4. dUMP <=> dTMP. dUMP + 5,10-Methylenetetrahydrofolate <=> Dihydrofolate + dTMP (R02101, EC 2.1.1.45). Catalysed by thymidylate synthase: thyA (MCRO_0751).
5. dTMP <=> dTDP. ATP + dTMP <=> ADP + dTDP (R02094, EC 2.7.4.9). Catalysed by dTMP kinase: tmk (MCRO_0732).
6. dTDP <=> dTTP. Reaction R02093. No gene is listed for this step.

[Reaction sequence 12 (genes listed for only part of it)]
1. L-Methionine <=> S-Adenosyl-L-methionine. Orthophosphate + Diphosphate + S-Adenosyl-L-methionine <=> ATP + L-Methionine + H2O (R00177, EC 2.5.1.6). Catalysed by S-adenosylmethionine synthetase: metK (MCRO_0110).
2. S-Adenosyl-L-methionine <=> S-Adenosyl-L-homocysteine. S-Adenosyl-L-methionine + DNA cytosine <=> S-Adenosyl-L-homocysteine + 5-Methylcytosine in DNA (R04858, EC 2.1.1.37). Catalysed by DNA (cytosine-5)-methyltransferase 1: sau3AIM (MCRO_0308), MCRO_0325, MCRO_0336.
3. S-Adenosyl-L-homocysteine <=> L-Homocysteine. Reaction R00192. No gene is listed for this step.
4. L-Serine + L-Homocysteine <=> L-Cystathionine. Reaction R01290. No gene is listed for this step.

[Reaction sequence 13 (genes listed for only part of it)]
1. D-Fructose 6-phosphate <=> D-Mannose 6-phosphate. D-Mannose 6-phosphate <=> D-Fructose 6-phosphate (R00772, EC 5.3.1.8). Catalysed by mannose-6-phosphate isomerase: MCRO_0654.
2. D-Mannose 6-phosphate <=> D-Mannose 1-phosphate (R01818, EC 5.4.2.8). Catalysed by phosphomannomutase: manB (MCRO_0357).
3. D-Mannose 1-phosphate <=> GDP-mannose. Reaction R00885. No gene is listed for this step.

[Further reactions]
* alpha-D-Glucose 6-phosphate <=> beta-D-Glucose 6-phosphate (R02739, EC 5.3.1.9). Catalysed by glucose-6-phosphate isomerase: pgi.
* L-Glutamate <=> L-Glutamyl-tRNA(Glu). tRNA(Glu) + L-Glutamate + ATP <=> L-Glutamyl-tRNA(Glu) + Diphosphate + AMP (R05578, EC 6.1.1.24). Catalysed by nondiscriminating glutamyl-tRNA synthetase: gltX (MCRO_0522).
* Glycine <=> Ammonia. Glycine + Tetrahydrofolate + NAD+ <=> 5,10-Methylenetetrahydrofolate + Ammonia + CO2 + NADH + H+ (R01221, EC 1.4.1.27). Catalysed by dihydrolipoyl dehydrogenase: lpdA (MCRO_0413).
* Uridine <=> alpha-D-Ribose 1-phosphate. Uridine + Orthophosphate <=> Uracil + alpha-D-Ribose 1-phosphate (R01876, EC 2.4.2.2). Catalysed by pyrimidine-nucleoside phosphorylase: pynP (MCRO_0243).
* Guanosine <=> alpha-D-Ribose 1-phosphate. Guanosine + Orthophosphate <=> Guanine + alpha-D-Ribose 1-phosphate (R02147, EC 2.4.2.1). Catalysed by purine-nucleoside phosphorylase: deoD (MCRO_0242).
* 5-Amino-6-(5'-phospho-D-ribitylamino)uracil <=> 5-Amino-6-(1-D-ribitylamino)uracil. 5-Amino-6-(5'-phospho-D-ribitylamino)uracil + H2O <=> 5-Amino-6-(1-D-ribitylamino)uracil + Orthophosphate (R07280, EC 3.1.3.104). Catalysed by 5-amino-6-(5-phospho-D-ribitylamino)uracil phosphatase: MCRO_0071.
* Riboflavin <=> FMN. ATP + Riboflavin <=> ADP + FMN (R00549, EC 2.7.1.26). Catalysed by riboflavin kinase / FMN adenylyltransferase: ribF (MCRO_0168).
* FMN <=> FAD. ATP + FMN <=> Diphosphate + FAD (R00161, EC 2.7.7.2). Catalysed by riboflavin kinase / FMN adenylyltransferase: ribF.
* Adenylyl-[sulfur-carrier protein] <=> Thiocarboxy-[sulfur-carrier protein]. [Enzyme]-S-sulfanylcysteine + Adenylyl-[sulfur-carrier protein] + Reduced acceptor <=> AMP + Thiocarboxy-[sulfur-carrier protein] + [Enzyme]-cysteine + Acceptor (R07461, EC 2.8.1.4). Catalysed by tRNA uracil 4-sulfurtransferase: thiI (MCRO_0209).
* Nicotinate D-ribonucleotide <=> Deamino-NAD+. ATP + Nicotinate D-ribonucleotide <=> Diphosphate + Deamino-NAD+ (R03005, EC 2.7.7.18). Catalysed by nicotinate-nucleotide adenylyltransferase: MCRO_0453.
* Deamino-NAD+ <=> NAD+. ATP + Deamino-NAD+ + Ammonia <=> AMP + Diphosphate + NAD+ (R00189, EC 6.3.1.5). Catalysed by NAD+ synthase: nadE (MCRO_0551).
* Enzyme N6-(dihydrolipoyl)lysine <=> Enzyme N6-(lipoyl)lysine. Enzyme N6-(dihydrolipoyl)lysine + NAD+ <=> Enzyme N6-(lipoyl)lysine + NADH + H+ (R07618, EC 1.8.1.4). Catalysed by dihydrolipoyl dehydrogenase: lpdA.
* Anthraniloyl-CoA <=> 2-Methylquinolin-4-ol. Anthraniloyl-CoA + 2 Malonyl-CoA <=> 2-Methylquinolin-4-ol + 3 CO2 + 3 CoA (R12049, EC 2.3.1.-). Catalysed by acyl carrier protein: acpP (MCRO_0678).
* Inosine <=> Hypoxanthine. Inosine + Orthophosphate <=> Hypoxanthine + alpha-D-Ribose 1-phosphate (R01863, EC 2.4.2.1). Catalysed by purine-nucleoside phosphorylase: deoD.
* Thiamin monophosphate <=> Thiamine. Thiamin monophosphate + H2O <=> Thiamine + Orthophosphate (R02135, EC 3.1.3.100). Catalysed by ribosome biogenesis GTPase / thiamine phosphate phosphatase: rsgA (MCRO_0306).
* 2-trans,6-trans-Farnesal <=> Farnesoic acid. 2-trans,6-trans-Farnesal + NAD+ + H2O <=> Farnesoic acid + NADH + H+ (R08146, EC 1.2.1.3). Catalysed by aldehyde dehydrogenase (NAD+): MCRO_0539.
* (Gal)1 (GlcNAc)2 (S)1 <=> (Gal)1 (GlcNAc)1 (S)1. G13074 + H2O <=> G01391 + N-Acetyl-D-glucosamine (R07809, EC 3.2.1.52). Catalysed by hexosaminidase: MCRO_0712, MCRO_0713.
* (Gal)1 (GlcNAc)2 (S)2 <=> (Gal)1 (GlcNAc)1 (S)1. G13073 + H2O <=> G01391 + N-Acetyl-D-glucosamine 6-sulfate (R07810, EC 3.2.1.52). Catalysed by hexosaminidase: MCRO_0712, MCRO_0713.
* Carbamoyl phosphate <=> L-Citrulline. Carbamoyl phosphate + L-Ornithine <=> Orthophosphate + L-Citrulline (R01398, EC 2.1.3.3). Catalysed by ornithine carbamoyltransferase: argF (MCRO_0626).
* Ascorbate <=> L-Ascorbate 6-phosphate. Protein N(pi)-phospho-L-histidine + Ascorbate <=> Protein histidine + L-Ascorbate 6-phosphate (R07671, EC 2.7.1.194). Catalysed by ascorbate PTS system EIIA or EIIAB component: MCRO_0206; ascorbate PTS system EIIB component: MCRO_0207; ascorbate PTS system EIIC component: MCRO_0208.
* 3-Aminopropanal <=> beta-Alanine. 3-Aminopropanal + NAD+ + H2O <=> beta-Alanine + NADH + H+ (R00904, EC 1.2.1.3). Catalysed by aldehyde dehydrogenase (NAD+): MCRO_0539.
* AMP <=> ADP. ATP + AMP <=> 2 ADP (R00127, EC 2.7.4.3). Catalysed by adenylate kinase: MCRO_0150.
* GMP <=> GDP. ATP + GMP <=> ADP + GDP (R00332, EC 2.7.4.8). Catalysed by guanylate kinase: gmk (MCRO_0303).
* N4-Acetylaminobutanal <=> 4-Acetamidobutanoate. N4-Acetylaminobutanal + NAD+ + H2O <=> 4-Acetamidobutanoate + NADH + H+ (R05050, EC 1.2.1.3). Catalysed by aldehyde dehydrogenase (NAD+): MCRO_0539.
* Dihydrolipoylprotein <=> Lipoylprotein. Dihydrolipoylprotein + NAD+ <=> Lipoylprotein + NADH + H+ (R03815, EC 1.8.1.4). Catalysed by dihydrolipoyl dehydrogenase: lpdA.
* 1-Acyl-sn-glycerol 3-phosphate <=> Phosphatidate. Phosphatidate + CoA <=> 1-Acyl-sn-glycerol 3-phosphate + Acyl-CoA (R02241, EC 2.3.1.51). Catalysed by 1-acyl-sn-glycerol-3-phosphate acyltransferase: MCRO_0519.
* 2,5-Dioxopentanoate <=> 2-Oxoglutarate. 2,5-Dioxopentanoate + NADP+ + H2O <=> 2-Oxoglutarate + NADPH + H+ (R00264, EC 1.2.1.3). Catalysed by aldehyde dehydrogenase (NAD+): MCRO_0539.
* alpha-D-Glucose 6-phosphate <=> D-Glucose 1-phosphate. D-Glucose 1-phosphate <=> alpha-D-Glucose 6-phosphate (R00959, EC 5.4.2.2). Catalysed by phosphoglucomutase: manB.
* Phosphatidate <=> CDP-diacylglycerol. CTP + Phosphatidate <=> Diphosphate + CDP-diacylglycerol (R01799, EC 2.7.7.41). Catalysed by phosphatidate cytidylyltransferase: cdsA (MCRO_0025).
* Starch <=> D-Glucose 1-phosphate. Starch + Orthophosphate <=> Amylose + D-Glucose 1-phosphate (R02111, EC 2.4.1.1). Catalysed by pullulanase: pulA (MCRO_0719).
* D-Glucose 1-phosphate <=> D-Glucose 6-phosphate (R08639, EC 5.4.2.2). Catalysed by phosphoglucomutase: manB.
* D-Ribose 5-phosphate <=> 5-Phospho-alpha-D-ribose 1-diphosphate. ATP + D-Ribose 5-phosphate <=> AMP + 5-Phospho-alpha-D-ribose 1-diphosphate (R01049, EC 2.7.6.1). Catalysed by ribose-phosphate pyrophosphokinase: prsA (MCRO_0011).
* 2-Oxoadipate <=> Glutaryl-CoA. 2-Oxoadipate + CoA + NAD+ <=> Glutaryl-CoA + CO2 + NADH + H+ (R01933, EC 1.2.1.-). Catalysed by dihydrolipoyl dehydrogenase: lpdA.
* Octanoic acid <=> [Lipoyl-carrier protein E2]-N6-octanoyl-L-lysine. ATP + Octanoic acid + Lipoyl-carrier protein E2 <=> [Lipoyl-carrier protein E2]-N6-octanoyl-L-lysine + AMP + Diphosphate (R12429, EC 6.3.1.20). Catalysed by lipoate---protein ligase: MCRO_0763.
* Retinol <=> Retinal. Retinol + NAD+ <=> Retinal + NADH + H+ (R02124, EC 1.1.1.1). Catalysed by alcohol dehydrogenase, propanol-preferring: adhT (MCRO_0587).
* CoA <=> Acyl-carrier protein. CoA + Apo-[acyl-carrier protein] <=> Adenosine 3',5'-bisphosphate + Acyl-carrier protein (R01625, EC 2.7.8.7). Catalysed by holo-[acyl-carrier protein] synthase: acpS (MCRO_0520).
* Propanoyl-CoA <=> Propanoyl phosphate. Propanoyl-CoA + Orthophosphate <=> Propanoyl phosphate + CoA (R00921, EC 2.3.1.8). Catalysed by phosphate acetyltransferase: pta.
* Ammonia <=> Carbamoyl phosphate. ATP + Ammonia + HCO3- <=> ADP + Carbamoyl phosphate + H2O (R00150, EC 2.7.2.2). Catalysed by carbamate kinase: arcC (MCRO_0625).
* Acetaldehyde <=> Acetate. Acetaldehyde + NAD+ + H2O <=> Acetate + NADH + H+ (R00710, EC 1.2.1.3). Catalysed by aldehyde dehydrogenase (NAD+): MCRO_0539.
* Pyruvate <=> Acetyl-CoA. Pyruvate + CoA + NAD+ <=> Acetyl-CoA + CO2 + NADH + H+ (R00209, EC 1.2.1.104). Catalysed by pyruvate dehydrogenase E1 component subunit alpha: pdhA (MCRO_0410); pyruvate dehydrogenase E1 component subunit beta: pdhB (MCRO_0411); dihydrolipoyl dehydrogenase: lpdA; pyruvate dehydrogenase E2 component (dihydrolipoyllysine-residue acetyltransferase): pdhC (MCRO_0412).
* Pyruvate <=> (R)-Lactate. (R)-Lactate + NAD+ <=> Pyruvate + NADH + H+ (R00704, EC 1.1.1.28). Catalysed by D-lactate dehydrogenase: MCRO_0586.
* Phosphoenolpyruvate <=> Pyruvate. Nucleoside triphosphate + Pyruvate <=> NDP + Phosphoenolpyruvate (R02320, EC 2.7.1.40). Catalysed by pyruvate kinase: pyk.
* 2-Oxoglutarate <=> Succinyl-CoA. 2-Oxoglutarate + CoA + NAD+ <=> Succinyl-CoA + CO2 + NADH + H+ (R08549, EC 1.2.1.105). Catalysed by dihydrolipoyl dehydrogenase: lpdA.
* (S)-Methylmalonate semialdehyde <=> Methylmalonate. (S)-Methylmalonate semialdehyde + NAD+ + H2O <=> Methylmalonate + NADH + H+ (R03869, EC 1.2.1.3). Catalysed by aldehyde dehydrogenase (NAD+): MCRO_0539.
* GDP <=> GTP. GTP + Pyruvate <=> GDP + Phosphoenolpyruvate (R00430, EC 2.7.1.40). Catalysed by pyruvate kinase: pyk.
* Guanine <=> GMP. GMP + Diphosphate <=> Guanine + 5-Phospho-alpha-D-ribose 1-diphosphate (R01229, EC 2.4.2.8). Catalysed by hypoxanthine phosphoribosyltransferase: hpt (MCRO_0221).
* Xanthine <=> Xanthosine 5'-phosphate. Xanthosine 5'-phosphate + Diphosphate <=> Xanthine + 5-Phospho-alpha-D-ribose 1-diphosphate (R02142, EC 2.4.2.8). Catalysed by hypoxanthine phosphoribosyltransferase: hpt.
* Xanthosine <=> Xanthine. Xanthosine + Orthophosphate <=> Xanthine + alpha-D-Ribose 1-phosphate (R02297, EC 2.4.2.1). Catalysed by purine-nucleoside phosphorylase: deoD.
* Deoxyguanosine <=> Guanine. Deoxyguanosine + Orthophosphate <=> Guanine + 2-Deoxy-D-ribose 1-phosphate (R01969, EC 2.4.2.1). Catalysed by purine-nucleoside phosphorylase: deoD.

This pathway is Metabolic pathways - Mycoplasma crocodyli.
KEGG pathway mcd01100
Class: Pathway map
